Organism: Saccharomyces cerevisiae
Category: Metabolite Pathway / Metabolic

Summary:
The biosynthesis of cardiolipin (CL) begins in the endoplasmic reticulum. Glycerone phosphate interacts with an NADPH resulting in the release of NADP and glycerol 3-phosphate. Glycerol 3-phosphate reacts with glycerol-3-phosphate O-acyltransferase resulting in the release of 1-acyl-sn-glycerol 3-phosphate (lysophosphatidic acid or LysoPA). The resulting compound reacts with an acyl-CoA via lysophosphatidate acyltransferase, resulting in the release of a phosphatidic acid (PA or 1,2-diacyl-sn-glycerol 3-phosphate). Phosphatidic acid is transported to the mitochondrial outer membrane. Once in, it gets transported into the mitochondrial inner membrane. The phosphatidic acid reacts with cytidine triphosphate through a phosphatidate cytidyltransferase resulting in the release of a CDP-diacylglycerol (CDP-DG). The resulting compound reacts with a glycerol 3-phosphate through a CDP-diacylglycerol-glycerol-3-phosphate 3-phosphatidyltransferase resulting in the release of cytidine monophosphate and phosphatidylglycerophosphate (PGP). PGP reacts with phosphatidylglycerophosphatase GEP4 resulting in the release of phosphatidylglycerol (PG). PG reacts with a CDP-DG through a cardiolipin synthase resulting in the release of CL and cytidine monophosphate. Cardiolipin remodelling begins with the removal of an acyl chain to form 1-monolysocardiolipin (1-MLCL) via the lipase Cld1p. This is followed by the enzyme Taz1p transferring an acyl chain from a phospholipid (e.g. phosphatidylcholine) to reform cardiolipin.

Proteins:
Glycerol-3-phosphate O-acyltransferase 2 (GPT2, P36148); Glycerol-3-phosphate O-acyltransferase 1 (SCT1, P32784); acyl-CoA:lyso-phospholipid acyltransferase (ALE1, Q08548); Probable 1-acyl-sn-glycerol-3-phosphate acyltransferase (SLC1, P33333); Lipase 4 (TGL4, P36165); Lysophosphatidic acid:oleoyl-CoA acyltransferase 1 (LOA1, Q06508); Lipase 5 (TGL5, Q12043); CDP-diacylglycerol--glycerol-3-phosphate 3-phosphatidyltransferase (PGS1, P25578); Phosphatidate cytidylyltransferase, mitochondrial (TAM41, P53230); Phosphatidylglycerophosphatase GEP4, mitochondrial (GEP4, P38812); Protein UPS1, mitochondrial (UPS1, Q05776); Mitochondrial distribution and morphology protein 34 (MDM34, P53083); Phosphatidate cytidylyltransferase (CDS1, P38221); Mitochondrial distribution and morphology protein 35 (MDM35, O60200); Maintenance of mitochondrial morphology protein 1 (MMM1, P41800); Mitochondrial distribution and morphology protein 10 (MDM10, P18409); Mitochondrial distribution and morphology protein 12 (MDM12, Q92328); Cardiolipin synthase (CMP-forming) (CRD1, Q07560); lipase Cldp1 (CENPK1137D_3078, N1P9W4); transacylase Taz1p (CENPK1137D_1833, N1NWI7)

Metabolites:
(2E)-Hexadecenoyl-CoA; 1-MLCL(0:0/16:0/16:0/16:0); 1-palmitoylglycerol 3-phosphate; 2-MLCL(16:0/16:0/16:0/0:0); CDP-DG(15:1(11Z)/15:1(11Z)); CDP-DG(16:1(9Z)/18:0); CL(15:1(11Z)/15:1(11Z)/16:1(9Z)/18:0); Coenzyme A; Cytidine monophosphate; Cytidine triphosphate; Glycerol 3-phosphate; Glycerone phosphate; Hydrogen Ion; NADP; NADPH; PA(15:1(11Z)/15:1(11Z)); PG(15:1(11Z)/15:1(11Z)); PGP(15:1(11Z)/15:1(11Z)); Palmityl-CoA; Phosphate; Pyrophosphate; Water

Reactions and transport:
1. Hydrogen Ion + Glycerone phosphate + NADPH => NADP + Glycerol 3-phosphate
2. (2E)-Hexadecenoyl-CoA + Glycerol 3-phosphate => Coenzyme A + 1-palmitoylglycerol 3-phosphate; catalyst: Glycerol-3-phosphate O-acyltransferase (GPT2, SCT1)
3. Palmityl-CoA + 1-palmitoylglycerol 3-phosphate => Coenzyme A + PA(15:1(11Z)/15:1(11Z)); catalyst: oleoyl-CoA: lysophosphatidate acyltransferase (LOA1, ALE1, TGL4, SLC1, TGL5)
4. Transport: PA(15:1(11Z)/15:1(11Z)) [Mitochondrial Outer Membrane] => PA(15:1(11Z)/15:1(11Z)) [Inner Membrane]; transporter: Ups1/Mdm35p heterodimer (UPS1, MDM35)
5. Transport: PA(15:1(11Z)/15:1(11Z)) [Endoplasmic Reticulum] => PA(15:1(11Z)/15:1(11Z)) [Mitochondrial Outer Membrane]; transporter: ERMES COMPLEX (MMM1, MDM12, MDM10, MDM34)
6. Cytidine triphosphate + PA(15:1(11Z)/15:1(11Z)) + Hydrogen Ion => CDP-DG(15:1(11Z)/15:1(11Z)) + Pyrophosphate; catalyst: Phosphatidate cytidylyltransferase (CDS1, TAM41); EC 2.7.7.41
7. CDP-DG(15:1(11Z)/15:1(11Z)) + Glycerol 3-phosphate => Cytidine monophosphate + Hydrogen Ion + PGP(15:1(11Z)/15:1(11Z)); catalyst: CDP-diacylglycerol--glycerol-3-phosphate 3-phosphatidyltransferase (PGS1); EC 2.7.8.5
8. Water + PGP(15:1(11Z)/15:1(11Z)) => PG(15:1(11Z)/15:1(11Z)) + Phosphate; catalyst: Phosphatidylglycerophosphatase GEP4, mitochondrial (GEP4); EC 3.1.3.27
9. PG(15:1(11Z)/15:1(11Z)) + CDP-DG(16:1(9Z)/18:0) => Cytidine monophosphate + Hydrogen Ion + CL(15:1(11Z)/15:1(11Z)/16:1(9Z)/18:0); catalyst: Cardiolipin synthase (CMP-forming) (CRD1); EC 2.7.8.41
10. CL(15:1(11Z)/15:1(11Z)/16:1(9Z)/18:0) => CL(15:1(11Z)/15:1(11Z)/16:1(9Z)/18:0) (the change is not specified)
11. CL(15:1(11Z)/15:1(11Z)/16:1(9Z)/18:0) => 1-MLCL(0:0/16:0/16:0/16:0); catalyst: lipase Cldp1 (CENPK1137D_3078)
12. 1-MLCL(0:0/16:0/16:0/16:0) => 2-MLCL(16:0/16:0/16:0/0:0)
13. 2-MLCL(16:0/16:0/16:0/0:0) => 2-MLCL(16:0/16:0/16:0/0:0) (the change is not specified)
14. 2-MLCL(16:0/16:0/16:0/0:0) => CL(15:1(11Z)/15:1(11Z)/16:1(9Z)/18:0); catalyst: transacylase Taz1p (CENPK1137D_1833)

References:
PMID 8196651, PMID 7961476, PMID 15210723, PMID 7476212, PMID 8789261, PMID 9169874, PMID 11544256, PMID 8196765, PMID 24374639, PMID 7608137, PMID 1332308, PMID 8972579, PMID 8203164

Pathway: Cardiolipin Biosynthesis CL(15:1(11Z)/15:1(11Z)/16:1(9Z)/18:0) (SMP0010999, PW011857)